Biosynthesis of cofactors - Klebsiella michiganensis M1 (part 1 of 2)
KEGG pathway kom01240
Organism: Klebsiella michiganensis M1 (Prokaryotes > Bacteria > Enterobacteria > Klebsiella)
Genes are placed on KEGG's reference pathway by orthology. The organism may not use every step.
Class: Pathway map

[Heme biosynthesis, plants and bacteria, glutamate => heme (module M00121, complete in this genome)]
(1) L-Glutamate => L-Glutamyl-tRNA(Glu). tRNA(Glu) + L-Glutamate + ATP <=> L-Glutamyl-tRNA(Glu) + Diphosphate + AMP (R05578, EC 6.1.1.17). Catalysed by glutamyl-tRNA synthetase: gltX (HR38_24925).
(2) L-Glutamyl-tRNA(Glu) => (S)-4-Amino-5-oxopentanoate. L-Glutamyl-tRNA(Glu) + NADPH + H+ <=> (S)-4-Amino-5-oxopentanoate + tRNA(Glu) + NADP+ (R04109, EC 1.2.1.70). Catalysed by glutamyl-tRNA reductase: hemA (HR38_21495).
(3) (S)-4-Amino-5-oxopentanoate => 5-Aminolevulinate. 5-Aminolevulinate <=> (S)-4-Amino-5-oxopentanoate (R02272, EC 5.4.3.8). Catalysed by glutamate-1-semialdehyde 2,1-aminomutase: HR38_10105.
(4) 5-Aminolevulinate => Porphobilinogen. 2 5-Aminolevulinate <=> Porphobilinogen + 2 H2O (R00036, EC 4.2.1.24). Catalysed by porphobilinogen synthase: HR38_11070.
(5) Porphobilinogen => Hydroxymethylbilane. 4 Porphobilinogen + H2O <=> Hydroxymethylbilane + 4 Ammonia (R00084, EC 2.5.1.61). Catalysed by hydroxymethylbilane synthase: hemC (HR38_06230).
(6) Hydroxymethylbilane => Uroporphyrinogen III. Hydroxymethylbilane <=> Uroporphyrinogen III + H2O (R03165, EC 4.2.1.75). Catalysed by uroporphyrinogen-III synthase: hemD (HR38_06225).
(7) Uroporphyrinogen III => Coproporphyrinogen III. Uroporphyrinogen III <=> Coproporphyrinogen III + 4 CO2 (R03197, EC 4.1.1.37). Catalysed by uroporphyrinogen decarboxylase: hemE (HR38_06630).
(8) Coproporphyrinogen III => Protoporphyrinogen IX. Coproporphyrinogen III + Oxygen <=> Protoporphyrinogen IX + 2 CO2 + 2 H2O (R03220, EC 1.3.3.3). Catalysed by coproporphyrinogen III oxidase: HR38_25095. Alternatively: Coproporphyrinogen III + 2 S-Adenosyl-L-methionine <=> Protoporphyrinogen IX + 2 CO2 + 2 L-Methionine + 2 5'-Deoxyadenosine (R06895, EC 1.3.98.3). Catalysed by oxygen-independent coproporphyrinogen III oxidase: HR38_05380.
(9) Protoporphyrinogen IX => Protoporphyrin. Protoporphyrinogen IX + 3 Quinone <=> Protoporphyrin + 3 Hydroquinone (R09489, EC 1.3.5.3). Catalysed by menaquinone-dependent protoporphyrinogen oxidase: hemG (HR38_06460).
(10) Protoporphyrin => Heme. Protoporphyrin + Fe2+ <=> Heme + 2 H+ (R00310, EC 4.98.1.1). Catalysed by protoporphyrin/coproporphyrin ferrochelatase: HR38_11795.

[Cobalamin biosynthesis, cobyrinate a,c-diamide => cobalamin (module M00122, complete in this genome)]
(1) Cob(II)yrinate a,c diamide => Adenosyl cobyrinate a,c diamide. 2 ATP + 2 Cob(II)yrinate a,c diamide + [Reduced NADPH---hemoprotein reductase] <=> 2 Triphosphate + 2 Adenosyl cobyrinate a,c diamide + [Oxidized NADPH---hemoprotein reductase] (R12184, EC 2.5.1.17). Catalysed by cob(I)alamin adenosyltransferase: HR38_29230; cob(I)alamin adenosyltransferase: HR38_13410, HR38_16670.
(2) Adenosyl cobyrinate a,c diamide => Adenosyl cobyrinate hexaamide. Adenosyl cobyrinate a,c diamide + 4 L-Glutamine + 4 ATP + 4 H2O <=> Adenosyl cobyrinate hexaamide + 4 L-Glutamate + 4 Orthophosphate + 4 ADP (R05225, EC 6.3.5.10). Catalysed by adenosylcobyric acid synthase: HR38_27485.
(3) Adenosyl cobyrinate hexaamide => Adenosyl cobinamide. ATP + Adenosyl cobyrinate hexaamide + (R)-1-Aminopropan-2-ol <=> ADP + Orthophosphate + Adenosyl cobinamide (R07302, EC 6.3.1.10). Catalysed by adenosylcobinamide-phosphate synthase: HR38_27560.
(4) Adenosyl cobinamide => Adenosyl cobinamide phosphate. Adenosyl cobinamide + ATP <=> Adenosyl cobinamide phosphate + ADP (R05221, EC 2.7.1.156). Catalysed by adenosylcobinamide kinase / adenosylcobinamide-phosphate guanylyltransferase: cobU (HR38_27480). Alternatively: Adenosyl cobinamide + GTP <=> Adenosyl cobinamide phosphate + GDP (R06558, EC 2.7.1.156). Catalysed by adenosylcobinamide kinase / adenosylcobinamide-phosphate guanylyltransferase: cobU.
* Alternative to steps 3-4: Adenosyl cobyrinate hexaamide => Adenosyl cobinamide phosphate. Adenosyl cobyrinate hexaamide + D-1-Aminopropan-2-ol O-phosphate + ATP <=> Adenosyl cobinamide phosphate + ADP + Orthophosphate (R06529, EC 6.3.1.10). Catalysed by adenosylcobinamide-phosphate synthase: HR38_27560.
(5) Adenosyl cobinamide phosphate => Adenosine-GDP-cobinamide. Adenosyl cobinamide phosphate + GTP <=> Adenosine-GDP-cobinamide + Diphosphate (R05222, EC 2.7.7.62). Catalysed by adenosylcobinamide kinase / adenosylcobinamide-phosphate guanylyltransferase: cobU.
(6) New starting compound: Dimethylbenzimidazole => N1-(5-Phospho-alpha-D-ribosyl)-5,6-dimethylbenzimidazole. Nicotinate D-ribonucleotide + Dimethylbenzimidazole <=> Nicotinate + N1-(5-Phospho-alpha-D-ribosyl)-5,6-dimethylbenzimidazole + H+ (R04148, EC 2.4.2.21). Catalysed by nicotinate-nucleotide--dimethylbenzimidazole phosphoribosyltransferase: cobT (HR38_27475).
(7) N1-(5-Phospho-alpha-D-ribosyl)-5,6-dimethylbenzimidazole => alpha-Ribazole. N1-(5-Phospho-alpha-D-ribosyl)-5,6-dimethylbenzimidazole + H2O <=> alpha-Ribazole + Orthophosphate (R04594, EC 3.1.3.73). Catalysed by alpha-ribazole phosphatase: HR38_12985.
(8) Adenosine-GDP-cobinamide + alpha-Ribazole => Cobamide coenzyme. Cobamide coenzyme + GMP <=> Adenosine-GDP-cobinamide + alpha-Ribazole (R05223, EC 2.7.8.26). Catalysed by adenosylcobinamide-GDP ribazoletransferase: cobS (HR38_22950).

[Pimeloyl-ACP biosynthesis, BioC-BioH pathway, malonyl-ACP => pimeloyl-ACP (module M00572, complete in this genome)]
(1) Malonyl-[acyl-carrier protein] => Malonyl-[acp] methyl ester. S-Adenosyl-L-methionine + Malonyl-[acyl-carrier protein] <=> S-Adenosyl-L-homocysteine + Malonyl-[acp] methyl ester (R09543, EC 2.1.1.197). Catalysed by malonyl-CoA O-methyltransferase: HR38_13730.
(2) Malonyl-[acp] methyl ester => 3-Ketoglutaryl-[acp] methyl ester. Malonyl-[acp] methyl ester + Malonyl-[acyl-carrier protein] <=> 3-Ketoglutaryl-[acp] methyl ester + CO2 + Acyl-carrier protein (R10115, EC 2.3.1.179, 2.3.1.41). Catalysed by 3-oxoacyl-[acyl-carrier-protein] synthase I: HR38_24735; 3-oxoacyl-[acyl-carrier-protein] synthase II: HR38_15835, HR38_27005.
(3) 3-Ketoglutaryl-[acp] methyl ester => 3-Hydroxyglutaryl-[acp] methyl ester. 3-Ketoglutaryl-[acp] methyl ester + NADPH + H+ <=> 3-Hydroxyglutaryl-[acp] methyl ester + NADP+ (R10116, EC 1.1.1.100). Catalysed by 3-oxoacyl-[acyl-carrier protein] reductase: HR38_00480, HR38_14940, fabG (HR38_15825), HR38_19295, HR38_26990.
(4) 3-Hydroxyglutaryl-[acp] methyl ester => Enoylglutaryl-[acp] methyl ester. 3-Hydroxyglutaryl-[acp] methyl ester <=> Enoylglutaryl-[acp] methyl ester + H2O (R10117, EC 4.2.1.59). Catalysed by 3-hydroxyacyl-[acyl-carrier-protein] dehydratase: HR38_10230.
(5) Enoylglutaryl-[acp] methyl ester => Glutaryl-[acp] methyl ester. Enoylglutaryl-[acp] methyl ester + NADPH + H+ <=> Glutaryl-[acp] methyl ester + NADP+ (R10118, EC 1.3.1.10). Catalysed by enoyl-[acyl-carrier protein] reductase I: HR38_16770.
(6) Glutaryl-[acp] methyl ester => 3-Ketopimeloyl-[acp] methyl ester. Glutaryl-[acp] methyl ester + Malonyl-[acyl-carrier protein] <=> 3-Ketopimeloyl-[acp] methyl ester + CO2 + Acyl-carrier protein (R10119, EC 2.3.1.179, 2.3.1.41). Catalysed by 3-oxoacyl-[acyl-carrier-protein] synthase I: HR38_24735; 3-oxoacyl-[acyl-carrier-protein] synthase II: HR38_15835, HR38_27005.
(7) 3-Ketopimeloyl-[acp] methyl ester => 3-Hydroxypimeloyl-[acp] methyl ester. 3-Ketopimeloyl-[acp] methyl ester + NADPH + H+ <=> 3-Hydroxypimeloyl-[acp] methyl ester + NADP+ (R10120, EC 1.1.1.100). Catalysed by 3-oxoacyl-[acyl-carrier protein] reductase: HR38_00480, HR38_14940, fabG, HR38_19295, HR38_26990.
(8) 3-Hydroxypimeloyl-[acp] methyl ester => Enoylpimeloyl-[acp] methyl ester. 3-Hydroxypimeloyl-[acp] methyl ester <=> Enoylpimeloyl-[acp] methyl ester + H2O (R10121, EC 4.2.1.59). Catalysed by 3-hydroxyacyl-[acyl-carrier-protein] dehydratase: HR38_10230.
(9) Enoylpimeloyl-[acp] methyl ester => Pimeloyl-[acyl-carrier protein] methyl ester. Enoylpimeloyl-[acp] methyl ester + NADPH + H+ <=> Pimeloyl-[acyl-carrier protein] methyl ester + NADP+ (R10122, EC 1.3.1.10). Catalysed by enoyl-[acyl-carrier protein] reductase I: HR38_16770.
(10) Pimeloyl-[acyl-carrier protein] methyl ester => Pimeloyl-[acyl-carrier protein]. Pimeloyl-[acyl-carrier protein] methyl ester + H2O <=> Pimeloyl-[acyl-carrier protein] + Methanol (R09725, EC 3.1.1.85). Catalysed by pimeloyl-[acyl-carrier protein] methyl ester esterase: HR38_03715.

[Riboflavin biosynthesis, plants and bacteria, GTP => riboflavin/FMN/FAD (module M00125, complete in this genome)]
(1) GTP => 2,5-Diamino-6-(5-phospho-D-ribosylamino)pyrimidin-4(3H)-one. GTP + 4 H2O <=> Formate + 2,5-Diamino-6-(5-phospho-D-ribosylamino)pyrimidin-4(3H)-one + 2 Orthophosphate (R00425, EC 3.5.4.25). Catalysed by GTP cyclohydrolase II: ribA (HR38_16710).
(2) 2,5-Diamino-6-(5-phospho-D-ribosylamino)pyrimidin-4(3H)-one => 5-Amino-6-(5'-phosphoribosylamino)uracil. 2,5-Diamino-6-(5-phospho-D-ribosylamino)pyrimidin-4(3H)-one + H2O <=> 5-Amino-6-(5'-phosphoribosylamino)uracil + Ammonia (R03459, EC 3.5.4.26). Catalysed by diaminohydroxyphosphoribosylaminopyrimidine deaminase / 5-amino-6-(5-phosphoribosylamino)uracil reductase: ribD (HR38_11330).
(3) 5-Amino-6-(5'-phosphoribosylamino)uracil => 5-Amino-6-(5'-phospho-D-ribitylamino)uracil. 5-Amino-6-(5'-phospho-D-ribitylamino)uracil + NADP+ <=> 5-Amino-6-(5'-phosphoribosylamino)uracil + NADPH + H+ (R03458, EC 1.1.1.193). Catalysed by diaminohydroxyphosphoribosylaminopyrimidine deaminase / 5-amino-6-(5-phosphoribosylamino)uracil reductase: ribD.
(4) 5-Amino-6-(5'-phospho-D-ribitylamino)uracil => 5-Amino-6-(1-D-ribitylamino)uracil. 5-Amino-6-(5'-phospho-D-ribitylamino)uracil + H2O <=> 5-Amino-6-(1-D-ribitylamino)uracil + Orthophosphate (R07280, EC 3.1.3.104). Catalysed by FMN hydrolase / 5-amino-6-(5-phospho-D-ribitylamino)uracil phosphatase: HR38_14135; FMN hydrolase / 5-amino-6-(5-phospho-D-ribitylamino)uracil phosphatase: HR38_06285.
(5) New starting compound: D-Ribulose 5-phosphate => L-3,4-Dihydroxybutan-2-one 4-phosphate. D-Ribulose 5-phosphate <=> L-3,4-Dihydroxybutan-2-one 4-phosphate + Formate (R07281, EC 4.1.99.12). Catalysed by 3,4-dihydroxy 2-butanone 4-phosphate synthase: ribB (HR38_01620).
(6) 5-Amino-6-(1-D-ribitylamino)uracil + L-3,4-Dihydroxybutan-2-one 4-phosphate => 6,7-Dimethyl-8-(D-ribityl)lumazine. 5-Amino-6-(1-D-ribitylamino)uracil + L-3,4-Dihydroxybutan-2-one 4-phosphate <=> 6,7-Dimethyl-8-(D-ribityl)lumazine + 2 H2O + Orthophosphate (R04457, EC 2.5.1.78). Catalysed by 6,7-dimethyl-8-ribityllumazine synthase: ribH (HR38_11335).
(7) 6,7-Dimethyl-8-(D-ribityl)lumazine => Riboflavin. 2 6,7-Dimethyl-8-(D-ribityl)lumazine <=> Riboflavin + 5-Amino-6-(1-D-ribitylamino)uracil (R00066, EC 2.5.1.9). Catalysed by riboflavin synthase: HR38_20460.
(8) Riboflavin => FMN. ATP + Riboflavin <=> ADP + FMN (R00549, EC 2.7.1.26). Catalysed by riboflavin kinase / FMN adenylyltransferase: HR38_09260.
(9) FMN => FAD. ATP + FMN <=> Diphosphate + FAD (R00161, EC 2.7.7.2). Catalysed by riboflavin kinase / FMN adenylyltransferase: HR38_09260.

[Menaquinone biosynthesis, chorismate (+ polyprenyl-PP) => menaquinol (module M00116, complete in this genome)]
(1) Chorismate <=> Isochorismate (R01717, EC 5.4.4.2). Catalysed by menaquinone-specific isochorismate synthase: HR38_24415.
(2) Isochorismate => 2-Succinyl-5-enolpyruvyl-6-hydroxy-3-cyclohexene-1-carboxylate. Isochorismate + 2-Oxoglutarate <=> 2-Succinyl-5-enolpyruvyl-6-hydroxy-3-cyclohexene-1-carboxylate + CO2 (R08165, EC 2.2.1.9). Catalysed by 2-succinyl-5-enolpyruvyl-6-hydroxy-3-cyclohexene-1-carboxylate synthase: HR38_24410.
(3) 2-Succinyl-5-enolpyruvyl-6-hydroxy-3-cyclohexene-1-carboxylate => (1R,6R)-6-Hydroxy-2-succinylcyclohexa-2,4-diene-1-carboxylate. 2-Succinyl-5-enolpyruvyl-6-hydroxy-3-cyclohexene-1-carboxylate <=> (1R,6R)-6-Hydroxy-2-succinylcyclohexa-2,4-diene-1-carboxylate + Pyruvate (R08166, EC 4.2.99.20). Catalysed by 2-succinyl-6-hydroxy-2,4-cyclohexadiene-1-carboxylate synthase: HR38_24405.
(4) (1R,6R)-6-Hydroxy-2-succinylcyclohexa-2,4-diene-1-carboxylate => 2-Succinylbenzoate. 2-Succinylbenzoate + H2O <=> (1R,6R)-6-Hydroxy-2-succinylcyclohexa-2,4-diene-1-carboxylate (R04031, EC 4.2.1.113). Catalysed by o-succinylbenzoate synthase: HR38_24395.
(5) 2-Succinylbenzoate => 2-Succinylbenzoyl-CoA. ATP + 2-Succinylbenzoate + CoA <=> AMP + Diphosphate + 2-Succinylbenzoyl-CoA (R04030, EC 6.2.1.26). Catalysed by o-succinylbenzoate---CoA ligase: HR38_24390.
(6) 2-Succinylbenzoyl-CoA => 1,4-Dihydroxy-2-naphthoyl-CoA. 2-Succinylbenzoyl-CoA <=> 1,4-Dihydroxy-2-naphthoyl-CoA + H2O (R07263, EC 4.1.3.36). Catalysed by naphthoate synthase: HR38_24400.
(7) 1,4-Dihydroxy-2-naphthoyl-CoA => 1,4-Dihydroxy-2-naphthoate. 1,4-Dihydroxy-2-naphthoyl-CoA + H2O <=> 1,4-Dihydroxy-2-naphthoate + CoA (R07262, EC 3.1.2.28). Catalysed by 1,4-dihydroxy-2-naphthoyl-CoA hydrolase: HR38_21130.
(8) 1,4-Dihydroxy-2-naphthoate + all-trans-Polyprenyl diphosphate => Demethylmenaquinol. all-trans-Polyprenyl diphosphate + 1,4-Dihydroxy-2-naphthoate <=> Demethylmenaquinol + Diphosphate + CO2 (R10757, EC 2.5.1.74). Catalysed by 1,4-dihydroxy-2-naphthoate polyprenyltransferase: HR38_05810.
(9) Demethylmenaquinol => Menaquinol. Demethylmenaquinol + S-Adenosyl-L-methionine <=> Menaquinol + S-Adenosyl-L-homocysteine (R09736, EC 2.1.1.163). Catalysed by demethylmenaquinone methyltransferase / 2-methoxy-6-polyprenyl-1,4-benzoquinol methylase: ubiE (HR38_06380).

[Ubiquinone biosynthesis, prokaryotes, chorismate (+ polyprenyl-PP) => ubiquinol (module M00117, complete in this genome)]
(1) Chorismate <=> 4-Hydroxybenzoate. 4-Hydroxybenzoate + Pyruvate <=> Chorismate (R01302, EC 4.1.3.40). Catalysed by chorismate lyase: ubiC (HR38_06920).
(2) 4-Hydroxybenzoate + all-trans-Polyprenyl diphosphate => 4-Hydroxy-3-polyprenylbenzoate. all-trans-Polyprenyl diphosphate + 4-Hydroxybenzoate <=> 4-Hydroxy-3-polyprenylbenzoate + Diphosphate (R05000, EC 2.5.1.39). Catalysed by 4-hydroxybenzoate polyprenyltransferase: ubiA (HR38_06925).
(3) 4-Hydroxy-3-polyprenylbenzoate => 2-Polyprenylphenol. 2-Polyprenylphenol + CO2 <=> 4-Hydroxy-3-polyprenylbenzoate (R04985, EC 4.1.1.98). Catalysed by 4-hydroxy-3-polyprenylbenzoate decarboxylase: HR38_06420; flavin prenyltransferase: HR38_00720, HR38_24675, HR38_27105.
(4) 2-Polyprenylphenol => 2-Polyprenyl-6-hydroxyphenol. 2-Polyprenylphenol + NADPH + H+ + Oxygen <=> 2-Polyprenyl-6-hydroxyphenol + NADP+ + H2O (R08768, EC 1.14.13.240). Catalysed by 2-polyprenylphenol 6-hydroxylase: HR38_00865.
(5) 2-Polyprenyl-6-hydroxyphenol => 2-Polyprenyl-6-methoxyphenol. 2-Polyprenyl-6-hydroxyphenol + S-Adenosyl-L-methionine <=> 2-Polyprenyl-6-methoxyphenol + S-Adenosyl-L-homocysteine (R08769, EC 2.1.1.222). Catalysed by 2-polyprenyl-6-hydroxyphenyl methylase / 3-demethylubiquinone-9 3-methyltransferase: HR38_24260.
(6) 2-Polyprenyl-6-methoxyphenol => 2-Methoxy-6-all-trans-polyprenyl-1,4-benzoquinol. 2-Polyprenyl-6-methoxyphenol + Oxygen <=> 2-Methoxy-6-all-trans-polyprenyl-1,4-benzoquinol + H2O (R12658, EC 1.14.13.-). Catalysed by 2-octaprenyl-6-methoxyphenol hydroxylase: HR38_00870.
(7) 2-Methoxy-6-all-trans-polyprenyl-1,4-benzoquinol => 5-Methoxy-2-methyl-3-(all-trans-polyprenyl)benzene-1,4-diol. S-Adenosyl-L-methionine + 2-Methoxy-6-all-trans-polyprenyl-1,4-benzoquinol <=> S-Adenosyl-L-homocysteine + 5-Methoxy-2-methyl-3-(all-trans-polyprenyl)benzene-1,4-diol (R09737, EC 2.1.1.201). Catalysed by demethylmenaquinone methyltransferase / 2-methoxy-6-polyprenyl-1,4-benzoquinol methylase: ubiE.
(8) 5-Methoxy-2-methyl-3-(all-trans-polyprenyl)benzene-1,4-diol => 3-Demethylubiquinol. 5-Methoxy-2-methyl-3-(all-trans-polyprenyl)benzene-1,4-diol + Reduced acceptor + Oxygen <=> 3-Demethylubiquinol + Acceptor + H2O (R12067, EC 1.14.99.60). Catalysed by 3-demethoxyubiquinol 3-hydroxylase: ubiF (HR38_13070).
(9) 3-Demethylubiquinol => Ubiquinol. S-Adenosyl-L-methionine + 3-Demethylubiquinol <=> S-Adenosyl-L-homocysteine + Ubiquinol (R12657, EC 2.1.1.64). Catalysed by 2-polyprenyl-6-hydroxyphenyl methylase / 3-demethylubiquinone-9 3-methyltransferase: HR38_24260.

[Tetrahydrofolate biosynthesis, GTP => THF (module M00126, complete in this genome)]
(1) GTP => Formamidopyrimidine nucleoside triphosphate. GTP + H2O <=> Formamidopyrimidine nucleoside triphosphate (R00428, EC 3.5.4.16). Catalysed by GTP cyclohydrolase IA: folE (HR38_23885).
(2) Formamidopyrimidine nucleoside triphosphate => 2,5-Diaminopyrimidine nucleoside triphosphate. Formamidopyrimidine nucleoside triphosphate + H2O <=> 2,5-Diaminopyrimidine nucleoside triphosphate + Formate (R05046, EC 3.5.4.16). Catalysed by GTP cyclohydrolase IA: folE.
(3) 2,5-Diaminopyrimidine nucleoside triphosphate <=> 2,5-Diamino-6-(5'-triphosphoryl-3',4'-trihydroxy-2'-oxopentyl)-amino-4-oxopyrimidine (R05048, EC 3.5.4.16). Catalysed by GTP cyclohydrolase IA: folE.
(4) 2,5-Diamino-6-(5'-triphosphoryl-3',4'-trihydroxy-2'-oxopentyl)-amino-4-oxopyrimidine => 7,8-Dihydroneopterin 3'-triphosphate. 7,8-Dihydroneopterin 3'-triphosphate + H2O <=> 2,5-Diamino-6-(5'-triphosphoryl-3',4'-trihydroxy-2'-oxopentyl)-amino-4-oxopyrimidine (R04639, EC 3.5.4.16). Catalysed by GTP cyclohydrolase IA: folE.
(5) 7,8-Dihydroneopterin 3'-triphosphate => Dihydroneopterin phosphate. 7,8-Dihydroneopterin 3'-triphosphate + H2O <=> Dihydroneopterin phosphate + Diphosphate (R04638, EC 3.6.1.67). Catalysed by dihydroneopterin triphosphate diphosphatase: nudB (HR38_22245).
(6) Dihydroneopterin phosphate => 7,8-Dihydroneopterin. Reaction R04621. No gene is listed for this step.
* Alternative to steps 5-6: 7,8-Dihydroneopterin 3'-triphosphate => 7,8-Dihydroneopterin. 7,8-Dihydroneopterin 3'-triphosphate + 3 H2O <=> 7,8-Dihydroneopterin + 3 Orthophosphate (R04620, EC 3.1.3.1). Catalysed by alkaline phosphatase: HR38_11140.
(7) 7,8-Dihydroneopterin => 6-(Hydroxymethyl)-7,8-dihydropterin. 7,8-Dihydroneopterin <=> Glycolaldehyde + 6-(Hydroxymethyl)-7,8-dihydropterin (R03504, EC 4.1.2.25). Catalysed by 7,8-dihydroneopterin aldolase/epimerase/oxygenase: folB (HR38_01665).
(8) 6-(Hydroxymethyl)-7,8-dihydropterin => 6-Hydroxymethyl-7,8-dihydropterin diphosphate. ATP + 6-(Hydroxymethyl)-7,8-dihydropterin <=> AMP + 6-Hydroxymethyl-7,8-dihydropterin diphosphate (R03503, EC 2.7.6.3). Catalysed by 2-amino-4-hydroxy-6-hydroxymethyldihydropteridine diphosphokinase: HR38_09950.
(9) From the product of step 7: 6-(Hydroxymethyl)-7,8-dihydropterin => Dihydropteroate. 6-(Hydroxymethyl)-7,8-dihydropterin + 4-Aminobenzoate <=> Dihydropteroate + H2O (R03066, EC 2.5.1.15). Catalysed by dihydropteroate synthase: folP (HR38_02245).
(10) From the product of step 8: 6-Hydroxymethyl-7,8-dihydropterin diphosphate => Dihydropteroate. 6-Hydroxymethyl-7,8-dihydropterin diphosphate + 4-Aminobenzoate <=> Diphosphate + Dihydropteroate (R03067, EC 2.5.1.15). Catalysed by dihydropteroate synthase: folP.
(11) Dihydropteroate => Dihydrofolate. ATP + Dihydropteroate + L-Glutamate <=> ADP + Orthophosphate + Dihydrofolate (R02237, EC 6.3.2.12, 6.3.2.17). Catalysed by dihydrofolate synthase / folylpolyglutamate synthase: HR38_24695.
(12) Dihydrofolate <=> Tetrahydrofolate. Tetrahydrofolate + NAD+ <=> Dihydrofolate + NADH + H+ (R00936, EC 1.5.1.3). Catalysed by dihydrofolate reductase: folA (HR38_09410). Alternatively: Tetrahydrofolate + NADP+ <=> Dihydrofolate + NADPH + H+ (R00939, EC 1.5.1.3). Catalysed by dihydrofolate reductase: folA.

[Thiamine biosynthesis, prokaryotes, AIR (+ DXP/tyrosine) => TMP/TPP (module M00127, complete in this genome)]
(1) Sulfur-carrier protein => Adenylyl-[sulfur-carrier protein]. Sulfur-carrier protein + ATP <=> Adenylyl-[sulfur-carrier protein] + Diphosphate (R07459, EC 2.7.7.73). Catalysed by sulfur carrier protein ThiS adenylyltransferase: HR38_06605.
(2) Adenylyl-[sulfur-carrier protein] => Thiocarboxy-[sulfur-carrier protein]. [Enzyme]-S-sulfanylcysteine + Adenylyl-[sulfur-carrier protein] + Reduced acceptor <=> AMP + Thiocarboxy-[sulfur-carrier protein] + [Enzyme]-cysteine + Acceptor (R07461, EC 2.8.1.4). Catalysed by tRNA uracil 4-sulfurtransferase: HR38_11375.
(3) New starting compound: L-Tyrosine => Iminoglycine. L-Tyrosine + S-Adenosyl-L-methionine + Reduced acceptor <=> Iminoglycine + 4-Cresol + 5'-Deoxyadenosine + L-Methionine + Acceptor (R10246, EC 4.1.99.19). Catalysed by 2-iminoacetate synthase: thiH (HR38_06590).
(4) 1-Deoxy-D-xylulose 5-phosphate + Iminoglycine + Thiocarboxy-[sulfur-carrier protein] => 2-[(2R,5Z)-2-Carboxy-4-methylthiazol-5(2H)-ylidene]ethyl phosphate. 1-Deoxy-D-xylulose 5-phosphate + Iminoglycine + Thiocarboxy-[sulfur-carrier protein] <=> 2-[(2R,5Z)-2-Carboxy-4-methylthiazol-5(2H)-ylidene]ethyl phosphate + Sulfur-carrier protein + 2 H2O (R10247, EC 2.8.1.10). Catalysed by thiazole synthase: HR38_06595.
(5) 2-[(2R,5Z)-2-Carboxy-4-methylthiazol-5(2H)-ylidene]ethyl phosphate => 2-(2-Carboxy-4-methylthiazol-5-yl)ethyl phosphate. Reaction R09977. No gene is listed for this step.
(6) New starting compound: Aminoimidazole ribotide => 4-Amino-2-methyl-5-(phosphooxymethyl)pyrimidine. Aminoimidazole ribotide + S-Adenosyl-L-methionine <=> 4-Amino-2-methyl-5-(phosphooxymethyl)pyrimidine + 5'-Deoxyadenosine + L-Methionine + Formate + CO (R03472, EC 4.1.99.17). Catalysed by phosphomethylpyrimidine synthase: HR38_06615.
(7) 4-Amino-2-methyl-5-(phosphooxymethyl)pyrimidine => 4-Amino-5-hydroxymethyl-2-methylpyrimidine diphosphate. ATP + 4-Amino-2-methyl-5-(phosphooxymethyl)pyrimidine <=> ADP + 4-Amino-5-hydroxymethyl-2-methylpyrimidine diphosphate (R04509, EC 2.7.4.7). Catalysed by hydroxymethylpyrimidine/phosphomethylpyrimidine kinase: HR38_23565.
(8) 4-Amino-5-hydroxymethyl-2-methylpyrimidine diphosphate + 2-(2-Carboxy-4-methylthiazol-5-yl)ethyl phosphate => Thiamin monophosphate. 4-Amino-5-hydroxymethyl-2-methylpyrimidine diphosphate + 2-(2-Carboxy-4-methylthiazol-5-yl)ethyl phosphate <=> Thiamin monophosphate + Diphosphate + CO2 (R10712, EC 2.5.1.3). Catalysed by thiamine-phosphate pyrophosphorylase: HR38_06610.
(9) Thiamin monophosphate => Thiamin diphosphate. ATP + Thiamin monophosphate <=> ADP + Thiamin diphosphate (R00617, EC 2.7.4.16). Catalysed by thiamine-monophosphate kinase: HR38_11345.

[Siroheme biosynthesis, glutamyl-tRNA => siroheme (module M00846, complete in this genome)]
(1) L-Glutamyl-tRNA(Glu) => (S)-4-Amino-5-oxopentanoate. Reaction R04109 (hemA), as in step 2 of module M00121.
(2) (S)-4-Amino-5-oxopentanoate => 5-Aminolevulinate. Reaction R02272 (HR38_10105), as in step 3 of module M00121.
(3) 5-Aminolevulinate => Porphobilinogen. Reaction R00036 (HR38_11070), as in step 4 of module M00121.
(4) Porphobilinogen => Hydroxymethylbilane. Reaction R00084 (hemC), as in step 5 of module M00121.
(5) Hydroxymethylbilane => Uroporphyrinogen III. Reaction R03165 (hemD), as in step 6 of module M00121.
(6) Uroporphyrinogen III => Precorrin 2. 2 S-Adenosyl-L-methionine + Uroporphyrinogen III <=> 2 S-Adenosyl-L-homocysteine + Precorrin 2 (R03194, EC 2.1.1.107). Catalysed by uroporphyrin-III C-methyltransferase / precorrin-2 dehydrogenase / sirohydrochlorin ferrochelatase: cysG (HR38_03145), HR38_27190; uroporphyrin-III C-methyltransferase: HR38_06220.
(7) Precorrin 2 => Sirohydrochlorin. Precorrin 2 + NAD+ <=> Sirohydrochlorin + NADH + H+ (R03947, EC 1.3.1.76). Catalysed by uroporphyrin-III C-methyltransferase / precorrin-2 dehydrogenase / sirohydrochlorin ferrochelatase: cysG, HR38_27190.
(8) Sirohydrochlorin => Siroheme. Siroheme + 2 H+ <=> Fe2+ + Sirohydrochlorin (R02864, EC 4.99.1.4). Catalysed by uroporphyrin-III C-methyltransferase / precorrin-2 dehydrogenase / sirohydrochlorin ferrochelatase: cysG, HR38_27190.

[Ubiquinone biosynthesis, O2-independent, prokaryotes, chorismate (+ polyprenyl-PP) => ubiquinol (module M00989, complete in this genome)]
(1) Chorismate <=> 4-Hydroxybenzoate. Reaction R01302 (ubiC), as in step 1 of module M00117.
(2) 4-Hydroxybenzoate + all-trans-Polyprenyl diphosphate => 4-Hydroxy-3-polyprenylbenzoate. Reaction R05000 (ubiA), as in step 2 of module M00117.
(3) 4-Hydroxy-3-polyprenylbenzoate => 2-Polyprenylphenol. Reaction R04985 (HR38_06420, HR38_00720, HR38_24675, HR38_27105), as in step 3 of module M00117.
(4) 2-Polyprenylphenol => 2-Polyprenyl-6-hydroxyphenol. 2-Polyprenylphenol + Prephenate + Acceptor <=> 2-Polyprenyl-6-hydroxyphenol + Phenylpyruvate + CO2 + Reduced acceptor (R13439, EC 1.97.1.15). Catalysed by 2-(all-trans-polyprenyl)phenol 6-hydroxylase (prephenate) UbiU: HR38_02155; 2-(all-trans-polyprenyl)phenol 6-hydroxylase (prephenate) UbiV: HR38_02160.
(5) 2-Polyprenyl-6-hydroxyphenol => 2-Polyprenyl-6-methoxyphenol. Reaction R08769 (HR38_24260), as in step 5 of module M00117.
(6) 2-Polyprenyl-6-methoxyphenol => 2-Methoxy-6-all-trans-polyprenyl-1,4-benzoquinol. 2-Polyprenyl-6-methoxyphenol + Prephenate + Acceptor <=> 2-Methoxy-6-all-trans-polyprenyl-1,4-benzoquinol + Phenylpyruvate + CO2 + Reduced acceptor (R13440, EC 1.97.1.15). Catalysed by 2-(all-trans-polyprenyl)phenol 6-hydroxylase (prephenate) UbiU: HR38_02155; 2-(all-trans-polyprenyl)phenol 6-hydroxylase (prephenate) UbiV: HR38_02160.
(7) 2-Methoxy-6-all-trans-polyprenyl-1,4-benzoquinol => 5-Methoxy-2-methyl-3-(all-trans-polyprenyl)benzene-1,4-diol. Reaction R09737 (ubiE), as in step 7 of module M00117.
(8) 5-Methoxy-2-methyl-3-(all-trans-polyprenyl)benzene-1,4-diol => 3-Demethylubiquinol. 5-Methoxy-2-methyl-3-(all-trans-polyprenyl)benzene-1,4-diol + Prephenate + Acceptor <=> 3-Demethylubiquinol + Phenylpyruvate + CO2 + Reduced acceptor (R13441, EC 1.97.1.15). Catalysed by 2-(all-trans-polyprenyl)phenol 6-hydroxylase (prephenate) UbiU: HR38_02155; 2-(all-trans-polyprenyl)phenol 6-hydroxylase (prephenate) UbiV: HR38_02160.
(9) 3-Demethylubiquinol => Ubiquinol. Reaction R12657 (HR38_24260), as in step 9 of module M00117.

[Pyridoxal phosphate biosynthesis, erythrose-4P => pyridoxal-P (module M00124, complete in this genome)]
(1) D-Erythrose 4-phosphate <=> 4-Phospho-D-erythronate. D-Erythrose 4-phosphate + NAD+ + H2O <=> 4-Phospho-D-erythronate + NADH + H+ (R01825, EC 1.2.1.72). Catalysed by D-erythrose 4-phosphate dehydrogenase: gapA (HR38_00960).
(2) 4-Phospho-D-erythronate <=> 2-Oxo-3-hydroxy-4-phosphobutanoate. 4-Phospho-D-erythronate + NAD+ <=> 2-Oxo-3-hydroxy-4-phosphobutanoate + NADH + H+ (R04210, EC 1.1.1.290). Catalysed by erythronate-4-phosphate dehydrogenase: HR38_24720.
(3) 2-Oxo-3-hydroxy-4-phosphobutanoate <=> O-Phospho-4-hydroxy-L-threonine. O-Phospho-4-hydroxy-L-threonine + 2-Oxoglutarate <=> 2-Oxo-3-hydroxy-4-phosphobutanoate + L-Glutamate (R05085, EC 2.6.1.52). Catalysed by phosphoserine aminotransferase: HR38_14515.
